filtered-Reactions.tbl (DriesClose/Validation-PaRMMoSaHN): dZTP biosynthesis
Organism: an organism or community that the file does not name
17 reactions and 2 genes.

reaction | equation | compartment | EC | gene rule | PMID
NAD+ phosphohydrolase | H2O + NAD -> 2 H+ + AMP + Nicotinamide ribonucleotide | cytosol | 3.6.1.23, 3.6.1.9, 3.6.1.19 | OCPOBL_10975 or OCPOBL_10980 | -
FAD nucleotidohydrolase | H2O + FAD -> 2 H+ + AMP + FMN | cytosol | 3.6.1.23, 3.6.1.9, 3.6.1.19 | OCPOBL_10975 or OCPOBL_10980 | -
UDP-glucose glucophosphohydrolase | H2O + UDP-glucose -> 2 H+ + UMP + Glucose-1-phosphate | cytosol | 3.6.1.23, 3.6.1.9, 3.6.1.19 | OCPOBL_10975 or OCPOBL_10980 | -
GTP diphosphohydrolase (diphosphate-forming) | H2O + GTP -> 2 H+ + PPi + GMP | cytosol | 3.6.1.23, 3.6.1.9, 3.6.1.19 | OCPOBL_10975 or OCPOBL_10980 | -
3'-phosphoadenylyl-sulfate sulfohydrolase | H2O + 3-phosphoadenylylsulfate -> 2 H+ + Adenosine 3-5-bisphosphate + Sulfate | cytosol | 3.6.1.23, 3.6.1.9, 3.6.1.19 | OCPOBL_10975 or OCPOBL_10980 | -
Uridine triphosphate pyrophosphohydrolase | H2O + UTP -> 2 H+ + PPi + UMP | cytosol | 3.6.1.23, 3.6.1.9, 3.6.1.19 | OCPOBL_10975 or OCPOBL_10980 | -
Inosine 5'-triphosphate pyrophosphohydrolase | H2O + ITP -> 2 H+ + PPi + IMP | cytosol | 3.6.1.23, 3.6.1.9, 3.6.1.19 | OCPOBL_10975 or OCPOBL_10980 | -
N6-(1,2-dicarboxyethyl)AMP AMP-lyase (fumarate-forming) | Adenylosuccinate <-> AMP + Fumarate | cytosol | 4.3.2.2 | - | -
1-(5'-Phosphoribosyl)-5-amino-4-(N-succinocarboxamide)-imidazole AMP-lyase | SAICAR <-> H+ + Fumarate + AICAR | cytosol | 4.3.2.2 | - | -
2'-Deoxyguanosine 5'-triphosphate diphosphohydrolase | H2O + dGTP -> 2 H+ + PPi + dGMP | cytosol | 3.6.1.23, 3.6.1.9, 3.6.1.19 | OCPOBL_10975 or OCPOBL_10980 | -
dUTP nucleotidohydrolase | H2O + dUTP -> 2 H+ + PPi + dUMP | cytosol | 3.6.1.23, 3.6.1.9, 3.6.1.19 | OCPOBL_10975 or OCPOBL_10980 | -
XTP pyrophosphohydrolase | H2O + XTP -> 2 H+ + PPi + XMP | cytosol | 3.6.1.23, 3.6.1.9, 3.6.1.19 | OCPOBL_10975 or OCPOBL_10980 | -
Deamino-NAD+ nucleotidohydrolase | H2O + Deamido-NAD -> 2 H+ + AMP + Nicotinate ribonucleotide | cytosol | 3.6.1.23, 3.6.1.9, 3.6.1.19 | OCPOBL_10975 or OCPOBL_10980 | -
Dephospho-CoA nucleotidohydrolase | H2O + Dephospho-CoA -> 2 H+ + AMP + Phosphopantetheine | cytosol | 3.6.1.23, 3.6.1.9, 3.6.1.19 | OCPOBL_10975 or OCPOBL_10980 | -
2'-Deoxyinosine-5'-triphosphate pyrophosphohydrolase | H2O + dITP -> 2 H+ + PPi + dIMP | cytosol | 3.6.1.23, 3.6.1.9, 3.6.1.19 | OCPOBL_10975 or OCPOBL_10980 | -
Dinucleotide nucleotidohydrolase | H2O + Dinucleotide -> 2 Mononucleotide | cytosol | 3.6.1.23, 3.6.1.9, 3.6.1.19 | OCPOBL_10975 or OCPOBL_10980 | -
inosine triphosphate pyrophosphatase | H2O + 6-Thioinosine-5'-triphosphate -> H+ + PPi + 6-Thioinosine 5'-monophosphate | cytosol | 3.6.1.23, 3.6.1.9, 3.6.1.19 | OCPOBL_10975 or OCPOBL_10980 | -

Genes: OCPOBL_10975, OCPOBL_10980